Methionine Metabolism in Kallipyga gabonensis GM4
Subsystem of EMBL GEMs Kallipyga gabonensis GM4, a genome-scale metabolic model of Kallipyga gabonensis GM4. It holds 13 reactions and 7 genes.
The model file names no subsystems; reactions are grouped by the subsystem or pathway that their identifiers have in BiGG, VMH, KEGG or MetaCyc, so a group may be only a fragment of its pathway.

1. Homoserine O trans acetylase (HSERTA), EC 2.3.1.31
   Acetyl-CoA + L-Homoserine <-> Coenzyme A + O Acetyl L homoserine  (cytosol)
   Genes: WP_053942466.1 or WP_082338282.1

2. O acetylhomoserine  thiol  lyase (AHSERL2), EC 2.5.1.49
   Hydrogen sulfide + O Acetyl L homoserine -> Acetate + H+ + L-Homocysteine  (cytosol)
   Genes: WP_082338282.1

3. Adenosylhomocysteinase (AHCi), EC 3.3.1.1
   S-Adenosyl-L-homocysteine + H2O <-> Adenosine + L-Homocysteine  (cytosol)

4. Homocysteine S-methyltransferase (HCYSMT), EC 2.1.1.10
   S-Adenosyl-L-methionine + L-Homocysteine -> S-Adenosyl-L-homocysteine + H+ + L-Methionine  (cytosol)

5. Cytosine 5 methyltransferase (CYTOM), EC 2.1.1.37
   S-Adenosyl-L-methionine + Cytosine <-> S-Adenosyl-L-homocysteine + H+ + 5-Methylcytosine  (cytosol)
   Genes: WP_053942786.1

6. Methionine adenosyltransferase (METAT), EC 2.5.1.6
   ATP + H2O + L-Methionine -> S-Adenosyl-L-methionine + Phosphate + Diphosphate  (cytosol)
   Genes: WP_053942229.1 or WP_053942425.1

7. Methionine g lyase (METGL), EC 4.4.1.11
   H2O + L-Methionine -> 2-Oxobutanoate + Ammonium + Methanethiol  (cytosol)
   Genes: WP_053942317.1

8. Methionine oxidation (spontaneous) (METOX1s)
   Hydrogen peroxide + L-Methionine -> H2O + L-Methionine Sulfoxide  (cytosol)
   Genes: none (spontaneous)

9. L-methionine-S-oxide reductase (METSOXR1), EC 1.8.4.14
   L-Methionine Sulfoxide + Reduced thioredoxin -> H2O + L-Methionine + Oxidized thioredoxin  (cytosol)
   Genes: WP_053943109.1

10. Methionine oxidation 2 (spontaneous) (METOX2s)
   Hydrogen peroxide + L-Methionine -> H2O + L-methionine-R-sulfoxide  (cytosol)
   Genes: none (spontaneous)

11. L-methionine-R-sulfoxide reductase (METSOXR2), EC 1.8.4.14
   L-methionine-R-sulfoxide + Reduced thioredoxin -> H2O + L-Methionine + Oxidized thioredoxin  (cytosol)
   Genes: WP_053943109.1

12. Homoserine O-succinyltransferase (HSST), EC 2.3.1.46
   L-Homoserine + Succinyl-CoA -> Coenzyme A + O-Succinyl-L-homoserine  (cytosol)
   Genes: WP_053942466.1

13. O-succinylhomoserine lyase (H2S) (SHSL2r), EC 2.5.1.48
   Hydrogen sulfide + O-Succinyl-L-homoserine -> H+ + L-Homocysteine + Succinate  (cytosol)
   Genes: WP_082338282.1

Genes: WP_082338282.1, WP_053942786.1, WP_053942466.1, WP_053942229.1, WP_053942425.1, WP_053942317.1, WP_053943109.1